One subsystem of AGORA2 Streptococcus mutans NFSM2, a genome-scale metabolic model of Streptococcus mutans NFSM2, version 2.01: 4 reactions and 3 genes.

reaction | equation | compartment | EC | gene rule | PMID
Dimethylallyltranstransferase | Dimethylallyl diphosphate + Isopentenyl diphosphate → Geranyl diphosphate + Diphosphate | cytosol | 2.5.1.1 | unknown genes and SMU52_RS02645 and unknown gene | -
Geranyltranstransferase | Geranyl diphosphate + Isopentenyl diphosphate → Farnesyl diphosphate + Diphosphate | cytosol | 2.5.1.10 | (unknown gene and SMU52_RS02645 and unknown genes or SMU52_RS02645 | -
Farnesyltranstransferase (Trans, Trans, Cis-Geranylgeranyl Diphosphate-Generating) | Farnesyl diphosphate + Isopentenyl diphosphate → Diphosphate + trans,trans,cis-Geranylgeranyl diphosphate | cytosol | 2.5.1.- | SMU52_RS00775 | -
Squalene epoxidase (nad[c]) | H+ + NADH + O2 + squalene → (S)-2,3-epoxysqualene + H2O + NAD+ | cytosol | - | WP_002263434.1 | -

Subsystem: Cholesterol metabolism